One subsystem of Path2Models BMID000000141919, a genome-scale metabolic model of Ralstonia pickettii (strain 12J): 21 reactions and 42 genes.
The model assigns no subsystems; reactions are grouped by the KEGG pathway of their KEGG reaction, so a group may be only a fragment of its pathway. Arrows are two-way because the pipeline did not curate directions.

1. 4-imidazolone-5-propanoate amidohydrolase, EC 3.5.2.7
   H(+) + H2O + 4-Imidazolone-5-propanoate <=> H(+) + N-formimidoyl-L-glutamate(1-)  (intracellular)
   Genes: Rpic_2878 or MetaCyc_GH94_2917_MONOMER

2. N-Formimino-L-glutamate formiminohydrolase, EC 3.5.3.8
   H2O + N-formimidoyl-L-glutamate(1-) <=> formamide + L-glutamate  (intracellular)
   Genes: Rpic_2795 or Rpic_2879 or MetaCyc_GH94_50_MONOMER or MetaCyc_GH94_2834_MONOMER or MetaCyc_GH94_2918_MONOMER

3. 5-Amino-2-oxopentanoate:2-oxoglutarate aminotransferase, EC 2.6.1.9
   3-(imidazol-4-yl)-2-oxopropyl phosphate(2-) + L-glutamate <=> L-histidinol phosphate(1-) + 2-oxoglutarate  (intracellular)
   Genes: Rpic_0775 or Rpic_3228 or Rpic_3368 or MetaCyc_GH94_780_MONOMER or MetaCyc_GH94_3274_MONOMER or MetaCyc_GH94_3424_MONOMER

4. R00270
   H(+) + H2O + 4-oxoglutaramate <=> H(+) + NH4(+) + 2-oxoglutarate  (intracellular)

5. L-histidine ammonia-lyase (urocanate-forming), EC 4.3.1.3
   NH4(+) + trans-urocanate <=> L-histidine zwitterion  (intracellular)
   Genes: Rpic_2880 or Rpic_4767 or MetaCyc_GH94_2919_MONOMER or MetaCyc_GH94_4830_MONOMER

6. L-histidinal:NAD+ oxidoreductase, EC 1.1.1.23
   H2O + L-histidinal + NAD(+) <=> 2 H(+) + NADH(2-) + L-histidine zwitterion  (intracellular)
   Genes: Rpic_3229 or MetaCyc_GH94_3275_MONOMER

7. Imidazole acetaldehyde:NAD+ oxidoreductase, EC 1.2.1.3
   2 H(+) + NADH(2-) + imidazole-4-acetate <=> imidazole-4-acetaldehyde + H2O + NAD(+)  (intracellular)
   Genes: Rpic_2498 or Rpic_2566

8. L-Histidinol:NAD+ oxidoreductase, EC 1.1.1.23
   H(+) + NADH(2-) + L-histidinal <=> L-histidinol(1+) + NAD(+)  (intracellular)
   Genes: Rpic_3229 or MetaCyc_GH94_3275_MONOMER

9. L-Histidinol-phosphate phosphohydrolase, EC 3.1.3.15
   L-histidinol(1+) + phosphate <=> L-histidinol phosphate(1-) + H2O  (intracellular)
   Genes: MetaCyc_GH94_4945_MONOMER

10. N-Methylhistamine:oxygen oxidoreductase (deaminating) (copper-containing), EC 1.4.3.4
   H2O + N(tele)-methylhistaminium + dioxygen <=> NH4(+) + hydrogen peroxide + 1-methylimidazole-4-acetaldehyde  (intracellular)
   Genes: Rpic_4331

11. N-Formimino-L-glutamate iminohydrolase, EC 3.5.3.13
   H2O + N-formimidoyl-L-glutamate(1-) <=> N-formyl-L-glutamate(2-) + NH4(+)  (intracellular)
   Genes: MetaCyc_GH94_2290_MONOMER

12. N-Formyl-L-glutamate amidohydrolase, EC 3.5.1.68
   formate + L-glutamate <=> N-formyl-L-glutamate(2-) + H2O  (intracellular)

13. R04558, EC 2.4.2.-, 4.1.3.-
   H(+) + D-erythro-1-(imidazol-4-yl)glycerol 3-phosphate(2-) + 5-amino-1-(5-phospho-D-ribosyl)imidazole-4-carboxamide(2-) + L-glutamate <=> 5-[(5-phospho-1-deoxy-D-ribulos-1-ylimino)methylamino]-1-(5-phospho-D-ribosyl)imidazole-4-carboxamide + L-glutamine zwitterion  (intracellular)
   Genes: Rpic_3223 or Rpic_3225 or MetaCyc_GH94_3269_MONOMER or MetaCyc_GH94_3271_MONOMER

14. N-(5'-Phospho-D-ribosylformimino)-5-amino-1- (5''-phospho-D-ribosyl)-4-imidazolecarboxamide ketol-isomerase, EC 5.3.1.16
   1-(5-phospho-D-ribosyl)-5-[(5-phospho-D-ribosylamino)methylideneamino]imidazole-4-carboxamide(4-) <=> 5-[(5-phospho-1-deoxy-D-ribulos-1-ylimino)methylamino]-1-(5-phospho-D-ribosyl)imidazole-4-carboxamide  (intracellular)
   Genes: Rpic_3224 or MetaCyc_GH94_3270_MONOMER

15. 5-Formiminotetrahydrofolate:L-glutamate N-formiminotransferase, EC 2.1.2.5, 4.3.1.4
   L-glutamate + 5-formimidoyltetrahydrofolate(2-) <=> N-formimidoyl-L-glutamate(1-) + (6S)-5,6,7,8-tetrahydrofolate  (intracellular)
   Genes: Rpic_2795 or Rpic_2879

16. 4,5-Dihydro-4-oxo-5-imidazolepropanoate hydro-lyase, EC 4.2.1.49
   H(+) + 4-Imidazolone-5-propanoate <=> H(+) + H2O + trans-urocanate  (intracellular)
   Genes: Rpic_2881 or MetaCyc_GH94_2920_MONOMER

17. 1-(5-phospho-D-ribosyl)-ATP:diphosphate phospho-alpha-D-ribosyl-transferase, EC 2.4.2.17
   ATP + 5-phosphoribosyl diphosphate <=> diphosphate(3-) + 1-(5-phospho-D-ribosyl)-ATP  (intracellular)
   Genes: Rpic_1069 or Rpic_3230 or MetaCyc_GH94_1086_MONOMER or MetaCyc_GH94_3276_MONOMER

18. Phosphoribosyl-ATP pyrophosphohydrolase, EC 3.6.1.31
   H(+) + diphosphate(3-) + 1-(5-phosphoribosyl)-5'-AMP <=> 1-(5-phospho-D-ribosyl)-ATP + H2O  (intracellular)
   Genes: Rpic_3221 or MetaCyc_GH94_3267_MONOMER

19. D-erythro-1-(Imidazol-4-yl)glycerol 3-phosphate hydro-lyase, EC 4.2.1.19
   3-(imidazol-4-yl)-2-oxopropyl phosphate(2-) + H2O <=> D-erythro-1-(imidazol-4-yl)glycerol 3-phosphate(2-)  (intracellular)
   Genes: Rpic_3227 or MetaCyc_GH94_3273_MONOMER

20. 1-(5-phospho-D-ribosyl)-AMP 1,6-hydrolase, EC 3.5.4.19
   1-(5-phospho-D-ribosyl)-5-[(5-phospho-D-ribosylamino)methylideneamino]imidazole-4-carboxamide(4-) <=> 1-(5-phosphoribosyl)-5'-AMP + H2O  (intracellular)
   Genes: Rpic_3222 or MetaCyc_GH94_3268_MONOMER

21. R04282
   H(+) + H2O + 4-Imidazolone-5-propanoate <=> H(+) + formyl-isoglutamine  (intracellular)

Subsystem: Histidine metabolism